Valine, leucine and isoleucine degradation in Corynebacterium halotolerans YIM 70093 = DSM 44683
Subsystem of Path2Models BMID000000142765, a genome-scale metabolic model of Corynebacterium halotolerans YIM 70093 = DSM 44683. It holds 19 reactions and 15 genes.
The model assigns no subsystems; reactions are grouped by the KEGG pathway of their KEGG reaction, so a group may be only a fragment of its pathway. Arrows are two-way because the pipeline did not curate directions.

reaction | equation | compartment | EC | gene rule | PMID
succinyl-CoA:acetoacetate CoA-transferase | acetoacetate + succinyl-CoA(5-) ⇌ acetoacetyl-CoA(4-) + succinate(2-) | intracellular | 2.8.3.5 | A605_11035 or A605_11040 | -
Acetyl-CoA:acetyl-CoA C-acetyltransferase | CoA + acetoacetyl-CoA(4-) ⇌ 2 acetyl-CoA(4-) | intracellular | 2.3.1.16, 2.3.1.9 | A605_11050 | -
(S)-3-hydroxy-3-methylglutaryl-CoA acetoacetate-lyase (acetyl-CoA-forming) | acetoacetate + acetyl-CoA(4-) ⇌ (3S)-3-hydroxy-3-methylglutaryl-CoA(5-) | intracellular | 4.1.3.4 | A605_00750 or A605_03280 | -
3-Hydroxyisopentyl-CoA hydro-lyase | H2O + 3-methylbut-2-enoyl-CoA ⇌ 3-hydroxyisovaleryl-CoA | intracellular | 4.2.1.17 | A605_07735 | -
(2S,3S)-3-Hydroxy-2-methylbutanoyl-CoA hydro-liase | H2O + 2-methylbut-2-enoyl-CoA ⇌ (2S,3S)-3-hydroxy-2-methylbutanoyl-CoA(4-) | intracellular | 4.2.1.17 | A605_07735 | -
Propanoyl-CoA:carbon-dioxide ligase (ADP-forming) | H(+) + (S)-methylmalonyl-CoA(5-) + ADP + phosphate ⇌ ATP + bicarbonate + propionyl-CoA(4-) | intracellular | 6.4.1.3 | A605_03420 | -
(S)-Methylmalonate semialdehyde:NAD+ oxidoreductase (CoA-propanoylating) | CoA + NAD(+) + (S)-methylmalonate semialdehyde ⇌ NADH(2-) + CO(2) + propionyl-CoA(4-) | intracellular | 1.2.1.27 | A605_01215 | -
R07603 | 2 H(+) + (S)-3-methyl-2-oxovalerate + Thiamine diphosphate ⇌ CO(2) + 2-Methyl-1-hydroxybutyl-TPP | intracellular | 1.2.4.4 | A605_01885 or A605_03240 | -
R07604 | H(+) + [Dihydrolipoyllysine-residue (2-methylpropanoyl)transferase] S-(2-methylbutanoyl)dihydrolipoyllysine + Thiamine diphosphate ⇌ 2-Methyl-1-hydroxybutyl-TPP + Enzyme N6-(lipoyl)lysine | intracellular | 1.2.4.4 | A605_01885 or A605_03240 | -
enzyme N6-(dihydrolipoyl)lysine:NAD+ oxidoreductase | H(+) + NADH(2-) + Enzyme N6-(lipoyl)lysine ⇌ dihydrolipoylprotein + NAD(+) | intracellular | 1.8.1.4 | A605_01885 or A605_03240 or A605_09670 or A605_10020 | -
(S)-2-methylbutanoyl-CoA:enzyme N6-(dihydrolipoyl)lysine S-(2-methylbutanoyl)transferase | dihydrolipoylprotein + 2-methylbutanoyl-CoA ⇌ CoA + [Dihydrolipoyllysine-residue (2-methylpropanoyl)transferase] S-(2-methylbutanoyl)dihydrolipoyllysine | intracellular | 2.3.1.168 | A605_01885 or A605_03240 | -
(3R)-beta-leucine:NAD+ oxidoreductase(deaminating) | H2O + (3R)-beta-leucine zwitterion + NAD(+) ⇌ H(+) + NADH(2-) + NH4(+) + 3-oxo-4-methylpentanoate | intracellular | 1.4.1.9 | A605_13830 | -
L-leucine:NAD+ oxidoreductase (deaminating) | H(+) + NADH(2-) + NH4(+) + 4-methyl-2-oxopentanoate ⇌ L-leucine zwitterion + H2O + NAD(+) | intracellular | 1.4.1.9 | A605_13830 or A605_09655 | -
L-Leucine:2-oxoglutarate aminotransferase | 4-methyl-2-oxopentanoate + L-glutamate ⇌ L-leucine zwitterion + 2-oxoglutarate | intracellular | 2.6.1.42, 2.6.1.6, 2.6.1.67 | A605_09655 or A605_13830 | -
L-Valine:2-oxoglutarate aminotransferase | 3-methyl-2-oxobutanoate + L-glutamate ⇌ L-valine zwitterion + 2-oxoglutarate | intracellular | 2.6.1.42, 2.6.1.6 | A605_09655 or A605_12840 or A605_13830 | -
L-Isoleucine:2-oxoglutarate aminotransferase | 2-oxoglutarate + L-isoleucine zwitterion ⇌ (S)-3-methyl-2-oxovalerate + L-glutamate | intracellular | 2.6.1.42, 2.6.1.67 | A605_09655 or A605_13830 | -
L-Isoleucine:oxygen oxidoreductase (deaminating) | H2O + L-isoleucine zwitterion + dioxygen ⇌ NH4(+) + hydrogen peroxide + (S)-3-methyl-2-oxovalerate | intracellular | 1.4.3.2 | A605_09655 | -
L-Valine:NAD+ oxidoreductase(deaminating) | H(+) + NADH(2-) + NH4(+) + 3-methyl-2-oxobutanoate ⇌ L-valine zwitterion + H2O + NAD(+) | intracellular | 1.4.1.23, 1.4.1.9 | A605_13830 or A605_09655 or A605_12840 | -
(S)-3-Hydroxyisobutyryl-CoA hydro-lyase | H2O + methacrylyl-CoA ⇌ (S)-3-hydroxyisobutyryl-CoA | intracellular | 4.2.1.17 | A605_07735 | -

Genes: A605_01885, A605_03240, A605_09670, A605_10020, A605_11050, A605_00750, A605_03280, A605_11035, A605_11040, A605_13830, A605_07735, A605_09655, A605_12840, A605_03420, A605_01215